Path2Models BMID000000142252: genome-scale metabolic model of Stenotrophomonas maltophilia D457
Generated automatically from KEGG and MetaCyc with the SuBliMinaL Toolbox for the Path2Models project (PMID 24180668). The file also holds 1044 placeholder transport steps without genes, one for each metabolite, which are not listed.

The model has 1008 reactions, 2031 metabolites and 605 genes. Metabolites by compartment: intracellular 1000, extracellular 998, biomass 33.
The model assigns no subsystems; reactions are grouped by the KEGG pathway of their KEGG reaction, so a group may be only a fragment of its pathway. Arrows are two-way because the pipeline did not curate directions.

Subsystems (reactions, genes):
- Purine metabolism: 74, 59
- Pyrimidine metabolism: 47, 41
- Glycolysis / Gluconeogenesis: 41, 40
- Arginine and proline metabolism: 40, 28
- Pyruvate metabolism: 36, 44
- Cysteine and methionine metabolism: 33, 26
- Phenylalanine, tyrosine and tryptophan biosynthesis: 31, 23
- Glycine, serine and threonine metabolism: 29, 31
- Valine, leucine and isoleucine degradation: 29, 27
- Fatty acid biosynthesis: 29, 24
- Fatty acid degradation: 29, 11
- Amino sugar and nucleotide sugar metabolism: 28, 26
- Alanine, aspartate and glutamate metabolism: 27, 23
- Carbon fixation pathways in prokaryotes: 26, 49
- One carbon pool by folate: 26, 17
- Glycerophospholipid metabolism: 26, 19
- Citrate cycle (TCA cycle): 25, 30
- Folate biosynthesis: 25, 17
- Pentose phosphate pathway: 24, 21
- Starch and sucrose metabolism: 24, 28
- Valine, leucine and isoleucine biosynthesis: 24, 14
- Aminoacyl-tRNA biosynthesis: 23, 25
- Methane metabolism: 22, 31
- Reactions with no subsystem: 22, 40
- Ubiquinone and other terpenoid-quinone biosynthesis: 22, 15
- Glyoxylate and dicarboxylate metabolism: 21, 32
- Fatty acid elongation: 20, 8
- Carbon fixation in photosynthetic organisms: 19, 13
- Butanoate metabolism: 19, 29
- Pantothenate and CoA biosynthesis: 19, 17
- Propanoate metabolism: 18, 17
- Glutathione metabolism: 16, 24
- Tryptophan metabolism: 16, 16
- Histidine metabolism: 16, 15
- Porphyrin and chlorophyll metabolism: 16, 15
- Terpenoid backbone biosynthesis: 15, 12
- Lysine biosynthesis: 15, 14
- Vitamin B6 metabolism: 15, 6
- Peptidoglycan biosynthesis: 14, 11
- Biotin metabolism: 14, 18
- Fructose and mannose metabolism: 13, 12
- Phenylalanine metabolism: 13, 10
- Lipopolysaccharide biosynthesis: 13, 13
- Nicotinate and nicotinamide metabolism: 13, 14
- Riboflavin metabolism: 12, 9
- Galactose metabolism: 11, 11
- Biosynthesis of unsaturated fatty acids: 11, 18
- Chlorocyclohexane and chlorobenzene degradation: 11, 3
- Tyrosine metabolism: 10, 10
- Cyanoamino acid metabolism: 10, 12
- beta-Alanine metabolism: 10, 7
- Selenocompound metabolism: 10, 9
- Chloroalkane and chloroalkene degradation: 10, 5
- Glycerolipid metabolism: 9, 8
- Inositol phosphate metabolism: 8, 5
- Lysine degradation: 8, 10
- Geraniol degradation: 8, 3
- Thiamine metabolism: 8, 6
- Nitrogen metabolism: 7, 10
- Sulfur metabolism: 7, 7
- Streptomycin biosynthesis: 7, 10
- Pentose and glucuronate interconversions: 6, 6
- Ether lipid metabolism: 6, 2
- Aminobenzoate degradation: 5, 8
- D-Glutamine and D-glutamate metabolism: 5, 7
- C5-Branched dibasic acid metabolism: 5, 8
- Styrene degradation: 5, 4
- Ascorbate and aldarate metabolism: 4, 3
- Benzoate degradation: 4, 6
- Synthesis and degradation of ketone bodies: 4, 6
- Polyketide sugar unit biosynthesis: 4, 4
- Arachidonic acid metabolism: 4, 6
- Dioxin degradation: 4, 1
- Toluene degradation: 4, 3
- Lipoic acid metabolism: 4, 2
- Biosynthesis of siderophore group nonribosomal peptides: 3, 3
- Taurine and hypotaurine metabolism: 3, 6
- Glucosinolate biosynthesis: 3, 3
- Tropane, piperidine and pyridine alkaloid biosynthesis: 3, 4
- Butirosin and neomycin biosynthesis: 3, 5
- Nitrotoluene degradation: 3, 1
- Limonene and pinene degradation: 3, 2
- Penicillin and cephalosporin biosynthesis: 2, 3
- Novobiocin biosynthesis: 2, 4
- Isoquinoline alkaloid biosynthesis: 2, 3
- Fluorobenzoate degradation: 2, 1
- Phosphonate and phosphinate metabolism: 2, 2
- D-Alanine metabolism: 2, 3
- Linoleic acid metabolism: 2, 2
- alpha-Linolenic acid metabolism: 2, 1
- Naphthalene degradation: 2, 2
- Caprolactam degradation: 2, 1
- Primary bile acid biosynthesis: 2, 1
- Glycosphingolipid biosynthesis - ganglio series: 2, 1
- Retinol metabolism: 2, 2
- Glycosaminoglycan degradation: 2, 1
- Benzoxazinoid biosynthesis: 1, 1
- Biosynthesis of vancomycin group antibiotics: 1, 1
- Tetracycline biosynthesis: 1, 4
- Aflatoxin biosynthesis: 1, 4
- Biosynthesis of type II polyketide products: 1, 2
- Zeatin biosynthesis: 1, 1
- N-Glycan biosynthesis: 1, 1
- Ethylbenzene degradation: 1, 1
- Phenylpropanoid biosynthesis: 1, 4
- Biosynthesis of ansamycins: 1, 1
- Xylene degradation: 1, 1

Biomass reaction BIOMASS_REACTION: glycine + L-tyrosine zwitterion + L-aspartate(1-) + L-lysinium(1+) + L-threonine zwitterion + L-isoleucine zwitterion + L-leucine zwitterion + L-valine zwitterion + L-argininium(1+) + L-asparagine zwitterion + glutamate(1-) + L-glutamine zwitterion + L-proline + L-histidine zwitterion + L-alanine zwitterion + L-serine + L-cysteine zwitterion + L-methionine zwitterion + L-phenylalanine + L-tryptophan zwitterion + AMP + GMP(3-) + CMP + UMP(2-) + dAMP + dGMP(2-) + dCMP(2-) + dTMP + glycogen + ATP => ADP + phosphate + biomass